One subsystem of Path2Models BMID000000140620, a genome-scale metabolic model of Komagataella pastoris (strain GS115 / ATCC 20864): 27 reactions and 19 genes.
The model assigns no subsystems; reactions are grouped by the KEGG pathway of their KEGG reaction, so a group may be only a fragment of its pathway. Arrows are two-way because the pipeline did not curate directions.

reaction | equation | compartment | EC | gene rule | PMID
L-tyrosine:2-oxoglutarate aminotransferase | 2-oxoglutarate + L-tyrosine zwitterion <=> 3-(4-hydroxyphenyl)pyruvate + L-glutamate | intracellular | 2.6.1.1, 2.6.1.5, 2.6.1.57, 2.6.1.9 | PAS_chr1_4_0608 or PAS_chr1_1_0200 or PAS_chr4_0974 or PAS_chr2_1_0684 or PAS_chr4_0147 | -
L-tyrosine:pyruvate aminotransferase | pyruvate + L-tyrosine zwitterion <=> 3-(4-hydroxyphenyl)pyruvate + L-alanine zwitterion | intracellular | 2.6.1.58 | PAS_chr4_0147 or PAS_chr1_1_0200 or PAS_chr1_4_0608 or PAS_chr2_1_0684 or PAS_chr4_0974 | -
Prephenate:NADP+ oxidoreductase(decarboxylating) | CO(2) + 3-(4-hydroxyphenyl)pyruvate + NADPH <=> NADP(+) + prephenate | intracellular | 1.3.1.13, 1.3.1.43 | PAS_chr2_2_0317 or PAS_chr1_1_0414 | -
Shikimate:NADP+ 3-oxidoreductase | H(+) + NADPH + 3-Dehydroshikimate <=> NADP(+) + shikimate | intracellular | 1.1.1.25, 1.1.1.282 | PAS_chr3_0506 | -
ATP:shikimate 3-phosphotransferase | H(+) + 3-phosphoshikimate + ADP <=> ATP + shikimate | intracellular | 2.7.1.71 | PAS_chr3_0506 | -
Shikimate:pyrroloquinoline-quinone 3-oxidoreductase | 3-Dehydroshikimate + pyrroloquinoline quinol(3-) <=> pyrroloquinoline quinone + shikimate | intracellular | 1.1.5.8, 1.1.99.25 | PAS_chr3_0506 | -
shikimate:NAD+ 3-oxidoreductase | H(+) + NADH(2-) + 3-Dehydroshikimate <=> shikimate + NAD(+) | intracellular | 1.1.1.-, 1.1.1.25, 1.1.1.282 | PAS_chr3_0506 | -
L-phenylalanine:NAD+ oxidoreductase (deaminating) | H2O + NAD(+) + L-phenylalanine <=> H(+) + NADH(2-) + NH4(+) + keto-phenylpyruvate | intracellular | 1.4.1.20, 1.4.1.9 | PAS_chr1_1_0200 or PAS_chr1_4_0608 or PAS_chr2_1_0684 or PAS_chr4_0147 or PAS_chr4_0974 | -
Prephenate:NAD+ oxidoreductase(decarboxylating) | prephenate + NAD(+) <=> NADH(2-) + CO(2) + 3-(4-hydroxyphenyl)pyruvate | intracellular | 1.3.1.12, 1.3.1.43, 1.3.1.52 | PAS_chr2_2_0317 or PAS_chr1_1_0414 | -
L-Tyrosine:oxygen oxidoreductase (deaminating) | H(+) + H2O + dioxygen + L-tyrosine zwitterion <=> H(+) + NH4(+) + 3-(4-hydroxyphenyl)pyruvate + hydrogen peroxide | intracellular | 1.4.3.2 | PAS_chr1_1_0200 or PAS_chr1_4_0608 or PAS_chr2_1_0684 or PAS_chr4_0147 or PAS_chr4_0974 | -
chorismate pyruvate-lyase (amino-accepting; anthranilate-forming) | H(+) + anthranilate + H2O + pyruvate <=> NH4(+) + chorismate(2-) | intracellular | 4.1.3.27 | PAS_chr2_1_0158 or PAS_chr3_0962 | -
5-O-(1-Carboxyvinyl)-3-phosphoshikimate phosphate-lyase (chorismate-forming) | chorismate(2-) + phosphate <=> 5-O-(1-carboxylatovinyl)-3-phosphonatoshikimate | intracellular | 4.2.3.5 | PAS_chr2_1_0637 | -
Phosphoenolpyruvate:3-phosphoshikimate 5-O-(1-carboxyvinyl)-transferase | 3-phosphoshikimate + phosphoenolpyruvate <=> 5-O-(1-carboxylatovinyl)-3-phosphonatoshikimate + phosphate | intracellular | 2.5.1.19 | PAS_chr3_0506 | -
Chorismate pyruvate-lyase (amino-accepting) | H(+) + anthranilate + pyruvate + L-glutamate <=> chorismate(2-) + L-glutamine zwitterion | intracellular | 4.1.3.27 | PAS_chr2_1_0158 or PAS_chr3_0962 | -
Chorismate pyruvatemutase | chorismate(2-) <=> prephenate | intracellular | 5.4.99.5 | PAS_chr4_0050 | -
prephenate hydro-lyase (decarboxylating; phenylpyruvate-forming) | H(+) + prephenate <=> CO(2) + H2O + keto-phenylpyruvate | intracellular | 1.3.1.12, 4.2.1.51, 4.2.1.91 | PAS_chr4_0437 | -
1-(2-Carboxyphenylamino)-1-deoxy-D-ribulose-5-phosphate carboxy-lyase(cyclizing) | H(+) + 1-(2-carboxylatophenylamino)-1-deoxy-D-ribulose 5-phosphate(3-) <=> CO(2) + H2O + (1S,2R)-1-C-(indol-3-yl)glycerol 3-phosphate(2-) | intracellular | 4.1.1.48 | PAS_chr3_0962 | -
L-serine hydro-lyase [adding 1-C-(indol-3-yl)glycerol 3-phosphate; L-tryptophan and glyceraldehyde-3-phosphate-forming] | H2O + D-glyceraldehyde 3-phosphate + L-tryptophan zwitterion <=> L-serine + (1S,2R)-1-C-(indol-3-yl)glycerol 3-phosphate(2-) | intracellular | 4.2.1.20 | PAS_chr2_1_0679 | -
L-arogenate hydro-lyase (decarboxylating; L-phenylalanine-forming) | H(+) + L-arogenate(1-) <=> CO(2) + H2O + L-phenylalanine | intracellular | 4.2.1.51, 4.2.1.91 | PAS_chr4_0437 | -
L-Phenylalanine:2-oxoglutarate aminotransferase | 2-oxoglutarate + L-phenylalanine <=> keto-phenylpyruvate + L-glutamate | intracellular | 2.6.1.1, 2.6.1.24, 2.6.1.42, 2.6.1.5, 2.6.1.57, 2.6.1.58, 2.6.1.60, 2.6.1.7, 2.6.1.9 | PAS_chr1_4_0608 or PAS_chr2_1_0684 or PAS_chr1_1_0200 or PAS_chr4_0974 or PAS_chr4_0147 | -
L-phenylalanine:pyruvate aminotransferase | pyruvate + L-phenylalanine <=> keto-phenylpyruvate + L-alanine zwitterion | intracellular | 2.6.1.58 | PAS_chr4_0147 or PAS_chr1_1_0200 or PAS_chr1_4_0608 or PAS_chr2_1_0684 or PAS_chr4_0974 | -
L-Phenylalanine:oxygen oxidoreductase (deaminating) | H2O + dioxygen + L-phenylalanine <=> NH4(+) + keto-phenylpyruvate + hydrogen peroxide | intracellular | 1.4.3.2 | PAS_chr1_1_0200 or PAS_chr1_4_0608 or PAS_chr2_1_0684 or PAS_chr4_0147 or PAS_chr4_0974 | -
Phosphoenolpyruvate:D-erythrose-4-phosphate C-(1-carboxyvinyl)transferase (phosphate hydrolysing, 2-carboxy-2-oxoethyl-forming) | H2O + D-erythrose 4-phosphate(2-) + phosphoenolpyruvate <=> 7-phospho-2-dehydro-3-deoxy-D-arabino-heptonate + phosphate | intracellular | 2.5.1.54, 4.1.2.15 | PAS_chr1_4_0218 or PAS_chr2_1_0473 or PAS_chr3_0936 | -
2-Dehydro-3-deoxy-D-arabino-heptonate 7-phosphate phosphate-lyase (cyclyzing) | (-)-3-dehydroquinate + phosphate <=> 7-phospho-2-dehydro-3-deoxy-D-arabino-heptonate | intracellular | 4.2.3.4, 4.6.1.3 | PAS_chr3_0506 | -
N-(5-Phospho-D-ribosyl)anthranilate:pyrophosphate phosphoribosyl-transferase | anthranilate + 5-phosphoribosyl diphosphate <=> diphosphate(3-) + N-(5-phosphonato-beta-D-ribosyl)anthranilate | intracellular | 2.4.2.18 | PAS_chr4_0294 | -
N-(5-Phospho-beta-D-ribosyl)anthranilate ketol-isomerase | N-(5-phosphonato-beta-D-ribosyl)anthranilate <=> 1-(2-carboxylatophenylamino)-1-deoxy-D-ribulose 5-phosphate(3-) | intracellular | 5.3.1.24 | PAS_chr1_3_0029 | -
3-Dehydroquinate hydro-lyase | H2O + 3-Dehydroshikimate <=> (-)-3-dehydroquinate | intracellular | 4.2.1.10 | PAS_chr3_0506 | -

Genes: PAS_chr1_4_0608, PAS_chr1_1_0200, PAS_chr4_0974, PAS_chr2_1_0684, PAS_chr4_0147, PAS_chr2_1_0679, PAS_chr1_4_0218, PAS_chr2_1_0473, PAS_chr3_0936, PAS_chr2_1_0637, PAS_chr3_0962, PAS_chr1_3_0029, PAS_chr4_0294, PAS_chr2_1_0158, PAS_chr4_0050, PAS_chr4_0437, PAS_chr2_2_0317, PAS_chr1_1_0414, PAS_chr3_0506

Subsystem: Phenylalanine, tyrosine and tryptophan biosynthesis